One subsystem of Path2Models BMID000000140445, a genome-scale metabolic model of Puniceispirillum marinum (strain IMCC1322): 26 reactions and 68 genes.
The model assigns no subsystems; reactions are grouped by the KEGG pathway of their KEGG reaction, so a group may be only a fragment of its pathway. Arrows are two-way because the pipeline did not curate directions.

reaction | equation | compartment | EC | gene rule | PMID
10-Formyltetrahydrofolate:L-methionyl-tRNA N-formyltransferase | (6S)-5,6,7,8-tetrahydrofolate + N-formylmethionyl-tRNA(fMet) <-> 10-formyltetrahydrofolate(2-) + Met-tRNA(Met) | intracellular | 2.1.2.9 | SAR116_1494 | -
L-Methionine:tRNAMet ligase (AMP-forming) | H(+) + diphosphate(3-) + AMP + Met-tRNA(Met) <-> ATP + L-methionine zwitterion + tRNA(Met) | intracellular | 6.1.1.10 | SAR116_0358 or MetaCyc_GI1I_365_MONOMER or MetaCyc_GI1I_2231_MONOMER | -
L-Cysteine:tRNA(Cys) ligase (AMP-forming) | H(+) + ATP + L-cysteine zwitterion + tRNA(Cys) <-> diphosphate(3-) + AMP + L-cysteinyl-tRNA(Cys) | intracellular | 6.1.1.16 | SAR116_0678 or MetaCyc_GI1I_692_MONOMER | -
L-glutamate:tRNA(Glu) ligase (AMP-forming) | ATP + L-glutamate + tRNA(Glu) <-> diphosphate(3-) + AMP + L-glutamyl-tRNA(Glu) | intracellular | 6.1.1.17, 6.1.1.24 | SAR116_0503 or SAR116_0679 or MetaCyc_GI1I_515_MONOMER or MetaCyc_GI1I_693_MONOMER or MetaCyc_GI1I_1169_MONOMER or MetaCyc_GI1I_1528_MONOMER or MetaCyc_GI1I_1593_MONOMER or MetaCyc_GI1I_2184_MONOMER | -
Glu-tRNA(Gln):L-glutamine amido-ligase(ADP-forming) | H2O + ATP + L-glutamine zwitterion + L-glutamyl-tRNA(Glu) <-> 2 H(+) + ADP + L-glutamate + Gln-tRNA(Gln) + phosphate | intracellular | 6.3.5.7 | SAR116_0599 or SAR116_0609 or SAR116_0610 or SAR116_0611 or SAR116_2010 | -
L-Glutamine:tRNA(Gln) ligase (AMP-forming) | H(+) + diphosphate(3-) + AMP + Gln-tRNA(Gln) <-> ATP + L-glutamine zwitterion + tRNA(Gln) | intracellular | 6.1.1.18 | - | -
Asp-tRNA(Asn):L-glutamine amido-ligase (ADP-forming) | H2O + ATP + L-glutamine zwitterion + L-aspartyl-tRNA(Asn) <-> 2 H(+) + ADP + L-glutamate + Asn-tRNA(Asn) + phosphate | intracellular | 6.3.5.6 | SAR116_0599 or SAR116_0609 or SAR116_0610 or SAR116_0611 or SAR116_2010 or MetaCyc_GI1I_622_MONOMER or MetaCyc_GI1I_623_MONOMER or MetaCyc_GI1I_624_MONOMER or MetaCyc_GI1I_1599_MONOMER | -
L-Asparagine:tRNA(Asn) ligase (AMP-forming) | H(+) + diphosphate(3-) + AMP + Asn-tRNA(Asn) <-> L-asparagine zwitterion + ATP + tRNA(Asn) | intracellular | 6.1.1.22 | - | -
L-Aspartate:tRNAAsp ligase (AMP-forming) | ATP + L-aspartate(1-) + tRNA(Asn) <-> diphosphate(3-) + AMP + L-aspartyl-tRNA(Asn) | intracellular | 6.1.1.-, 6.1.1.23 | - | -
L-Aspartate:tRNA(Asp) ligase (AMP-forming) | ATP + L-aspartate(1-) + tRNA(Asp) <-> diphosphate(3-) + AMP + L-aspartyl-tRNA(Asn) | intracellular | 6.1.1.12, 6.1.1.23 | SAR116_1890 or MetaCyc_GI1I_1434_MONOMER or MetaCyc_GI1I_1914_MONOMER | -
L-Isoleucine:tRNA(Ile) ligase (AMP-forming) | H(+) + diphosphate(3-) + AMP + L-isoleucyl-tRNA(Ile) <-> L-isoleucine zwitterion + ATP + tRNA(Ile) | intracellular | 6.1.1.5 | SAR116_1144 or MetaCyc_GI1I_1159_MONOMER or MetaCyc_GI1I_1357_MONOMER | -
L-Histidine:tRNA(His) ligase (AMP-forming) | H(+) + diphosphate(3-) + AMP + L-histidyl-tRNA(His) <-> L-histidine zwitterion + ATP + tRNA(His) | intracellular | 6.1.1.21 | SAR116_1930 or MetaCyc_GI1I_1771_MONOMER or MetaCyc_GI1I_1954_MONOMER | -
L-Phenylalanine:tRNA(Ala) ligase (AMP-forming) | H(+) + diphosphate(3-) + AMP + L-phenylalanyl-tRNA(Phe) <-> ATP + tRNA(Phe) + L-phenylalanine | intracellular | 6.1.1.20 | SAR116_1229 or SAR116_1230 or MetaCyc_GI1I_1244_MONOMER or MetaCyc_GI1I_1245_MONOMER | -
L-Arginine:tRNA(Arg) ligase (AMP-forming) | 2 H(+) + diphosphate(3-) + AMP + Arg-tRNA(Arg) <-> ATP + L-argininium(1+) + tRNA(Arg) | intracellular | 6.1.1.19 | SAR116_0421 or MetaCyc_GI1I_429_MONOMER | -
glycine:tRNA(Gly) ligase (AMP-forming) | H(+) + diphosphate(3-) + AMP + glycyl-tRNA(Gly) <-> glycine + ATP + tRNA(Gly) | intracellular | 6.1.1.14 | SAR116_2275 or SAR116_2276 or MetaCyc_GI1I_2305_MONOMER or MetaCyc_GI1I_2306_MONOMER or MetaCyc_GI1I_2433_MONOMER | -
L-Serine:tRNA(Ser) ligase (AMP-forming) | H(+) + diphosphate(3-) + AMP + L-seryl-tRNA(Ser) <-> ATP + L-serine + tRNA(Ser) | intracellular | 6.1.1.11 | SAR116_0412 or MetaCyc_GI1I_420_MONOMER | -
L-serine:tRNASec ligase (AMP-forming) | H(+) + ATP + L-serine + tRNA(Sec) <-> diphosphate(3-) + AMP + L-seryl-tRNA(Sec) | intracellular | 6.1.1.11 | SAR116_0412 or MetaCyc_GI1I_420_MONOMER | -
L-Valine:tRNAVal ligase (AMP-forming) | H(+) + diphosphate(3-) + AMP + L-valyl-tRNA(Val) <-> L-valine zwitterion + ATP + tRNA(Val) | intracellular | 6.1.1.9 | SAR116_0427 or MetaCyc_GI1I_423_MONOMER or MetaCyc_GI1I_435_MONOMER | -
L-Alanine:tRNA(Ala) ligase (AMP-forming) | H(+) + diphosphate(3-) + AMP + Ala-tRNA(Ala) <-> ATP + L-alanine zwitterion + tRNA(Ala) | intracellular | 6.1.1.7 | SAR116_0089 or MetaCyc_GI1I_90_MONOMER or MetaCyc_GI1I_400_MONOMER or MetaCyc_GI1I_839_MONOMER | -
L-Lysine:tRNALys ligase (AMP-forming) | H(+) + ATP + L-lysinium(1+) + MNXM95609 <-> diphosphate(3-) + AMP + L-lysyl-tRNA(Lys) | intracellular | 6.1.1.6 | SAR116_1901 or MetaCyc_GI1I_1925_MONOMER | -
L-Leucine:tRNA(Leu) ligase (AMP-forming) | H(+) + diphosphate(3-) + AMP + Leu-tRNA(Leu) <-> L-leucine zwitterion + ATP + tRNA(Leu) | intracellular | 6.1.1.4 | SAR116_1653 or MetaCyc_GI1I_481_MONOMER or MetaCyc_GI1I_1675_MONOMER | -
L-Threonine:tRNA(Thr) ligase (AMP-forming) | H(+) + diphosphate(3-) + AMP + L-threonyl-tRNA(Thr) <-> L-threonine zwitterion + ATP + tRNA(Thr) | intracellular | 6.1.1.3 | SAR116_1235 or MetaCyc_GI1I_1250_MONOMER | -
L-Tryptophan -tRNA(Trp) ligase (AMP-forming) | H(+) + diphosphate(3-) + AMP + L-tryptophyl-tRNA(Trp) <-> ATP + tRNA(Trp) + L-tryptophan zwitterion | intracellular | 6.1.1.2 | SAR116_1596 or MetaCyc_GI1I_1618_MONOMER | -
L-Tyrosine:tRNA(Tyr) ligase (AMP-forming) | H(+) + diphosphate(3-) + AMP + L-tyrosyl-tRNA(Tyr) <-> ATP + L-tyrosine zwitterion + tRNA(Tyr) | intracellular | 6.1.1.1 | SAR116_1026 or MetaCyc_GI1I_422_MONOMER or MetaCyc_GI1I_1041_MONOMER or MetaCyc_GI1I_1079_MONOMER | -
L-proline:tRNA(Pro) ligase (AMP-forming) | H(+) + diphosphate(3-) + AMP + L-prolyl-tRNA(Pro) <-> L-proline + ATP + tRNA(Pro) | intracellular | 6.1.1.15 | SAR116_0523 or MetaCyc_GI1I_535_MONOMER or MetaCyc_GI1I_1823_MONOMER | -
selenophosphate:L-seryl-tRNASec selenium transferase | H(+) + phosphate + L-selenocysteinyl-tRNA(Sec) <-> selenophosphate + L-seryl-tRNA(Sec) | intracellular | 2.9.1.1 | - | -

Genes: SAR116_1494, SAR116_0503, SAR116_0679, MetaCyc_GI1I_515_MONOMER, MetaCyc_GI1I_693_MONOMER, MetaCyc_GI1I_1169_MONOMER, MetaCyc_GI1I_1528_MONOMER, MetaCyc_GI1I_1593_MONOMER, MetaCyc_GI1I_2184_MONOMER, SAR116_1144, MetaCyc_GI1I_1159_MONOMER, MetaCyc_GI1I_1357_MONOMER, SAR116_1930, MetaCyc_GI1I_1771_MONOMER, MetaCyc_GI1I_1954_MONOMER, SAR116_1229, SAR116_1230, MetaCyc_GI1I_1244_MONOMER, MetaCyc_GI1I_1245_MONOMER, SAR116_0421, MetaCyc_GI1I_429_MONOMER, SAR116_0678, MetaCyc_GI1I_692_MONOMER, SAR116_2275, SAR116_2276, MetaCyc_GI1I_2305_MONOMER, MetaCyc_GI1I_2306_MONOMER, MetaCyc_GI1I_2433_MONOMER, SAR116_1890, MetaCyc_GI1I_1434_MONOMER, MetaCyc_GI1I_1914_MONOMER, SAR116_0412, MetaCyc_GI1I_420_MONOMER, SAR116_0358, MetaCyc_GI1I_365_MONOMER, MetaCyc_GI1I_2231_MONOMER, SAR116_0427, MetaCyc_GI1I_423_MONOMER, MetaCyc_GI1I_435_MONOMER, SAR116_0089, MetaCyc_GI1I_90_MONOMER, MetaCyc_GI1I_400_MONOMER, MetaCyc_GI1I_839_MONOMER, SAR116_1901, MetaCyc_GI1I_1925_MONOMER, SAR116_1653, MetaCyc_GI1I_481_MONOMER, MetaCyc_GI1I_1675_MONOMER, SAR116_1235, MetaCyc_GI1I_1250_MONOMER, SAR116_1596, MetaCyc_GI1I_1618_MONOMER, SAR116_1026, MetaCyc_GI1I_422_MONOMER, MetaCyc_GI1I_1041_MONOMER, MetaCyc_GI1I_1079_MONOMER, SAR116_0523, MetaCyc_GI1I_535_MONOMER, MetaCyc_GI1I_1823_MONOMER, SAR116_0599, SAR116_0609, SAR116_0610, SAR116_0611, SAR116_2010, MetaCyc_GI1I_622_MONOMER, MetaCyc_GI1I_623_MONOMER, MetaCyc_GI1I_624_MONOMER, MetaCyc_GI1I_1599_MONOMER

Subsystem: Aminoacyl-tRNA biosynthesis